One subsystem of Path2Models BMID000000141914, a genome-scale metabolic model of Brucella melitensis biotype 2 (strain ATCC 23457): 21 reactions and 25 genes.
The model assigns no subsystems; reactions are grouped by the KEGG pathway of their KEGG reaction, so a group may be only a fragment of its pathway. Arrows are two-way because the pipeline did not curate directions.

reaction | equation | compartment | EC | gene rule | PMID
pyruvate:pyruvate acetaldehydetransferase (decarboxylating) | H(+) + 2 pyruvate <-> CO(2) + 2-acetyllactate | intracellular | 2.2.1.6, 4.1.3.18 | BMEA_A1435 or BMEA_A1436 or BMEA_B0930 or MetaCyc_GJOX_1395_MONOMER | -
2,3-Dihydroxy-3-methylbutanoate:NADP+ oxidoreductase (isomerizing) | H(+) + 2-acetyllactate + NADPH <-> NADP(+) + 2,3-dihydroxy-3-methylbutanoate | intracellular | 1.1.1.86 | BMEA_A1427 or MetaCyc_GJOX_1386_MONOMER | -
2,3-Dihydroxy-3-methylbutanoate hydro-lyase | 2,3-dihydroxy-3-methylbutanoate <-> H2O + 3-methyl-2-oxobutanoate | intracellular | 4.2.1.9 | BMEA_A0105 or BMEA_B0925 or MetaCyc_GJOX_3083_MONOMER | -
L-Valine:2-oxoglutarate aminotransferase | 3-methyl-2-oxobutanoate + L-glutamate <-> L-valine zwitterion + 2-oxoglutarate | intracellular | 2.6.1.42, 2.6.1.6 | BMEA_B0640 | -
5,10-Methylenetetrahydrofolate:3-methyl-2-oxobutanoate hydroxymethyltransferase | (6R)-5,10-methylenetetrahydrofolate + H2O + 3-methyl-2-oxobutanoate <-> (6S)-5,6,7,8-tetrahydrofolate + 2-dehydropantoate | intracellular | 2.1.2.11 | BMEA_A0368 | -
5,6-Dihydrouracil:NADP+ oxidoreductase | H(+) + uracil + NADPH <-> NADP(+) + 5,6-dihydrouracil | intracellular | 1.3.1.1, 1.3.1.2 | MetaCyc_GJOX_304_MONOMER | -
5,6-Dihydrouracil amidohydrolase | H2O + 5,6-dihydrouracil <-> H(+) + N-carbamoyl-beta-alaninate | intracellular | 3.5.2.2 | BMEA_A0312 or MetaCyc_GJOX_300_MONOMER | -
N-Carbamoyl-beta-alanine amidohydrolase | 2 H(+) + H2O + N-carbamoyl-beta-alaninate <-> CO(2) + beta-alanine zwitterion + NH4(+) | intracellular | 3.5.1.6 | MetaCyc_GJOX_2727_MONOMER | -
(R)-Pantoate:beta-alanine ligase (AMP-forming) | H(+) + diphosphate(3-) + AMP + (R)-pantothenate <-> beta-alanine zwitterion + ATP + (R)-pantoate | intracellular | 6.3.2.1 | BMEA_A0367 | -
Pantothenate amidohydrolase | H2O + (R)-pantothenate <-> beta-alanine zwitterion + (R)-pantoate | intracellular | 3.5.1.22 | BMEA_A0367 | -
N-[(R)-4'-Phosphopantothenoyl]-L-cysteine carboxy-lyase | H(+) + N-[(R)-4-phosphonatopantothenoyl]-L-cysteinate <-> CO(2) + D-pantetheine 4'-phosphate | intracellular | 4.1.1.36 | BMEA_B1051 or MetaCyc_GJOX_2369_MONOMER | -
ATP:pantothenate 4'-phosphotransferase | H(+) + D-pantetheine 4'-phosphate + ADP <-> pantetheine + ATP | intracellular | 2.7.1.33, 2.7.1.34 | BMEA_A2149 | -
ATP:pantetheine-4'-phosphate adenylyltransferase | H(+) + ATP + D-pantetheine 4'-phosphate <-> diphosphate(3-) + 3'-dephospho-CoA(2-) | intracellular | 2.7.7.3 | BMEA_A1140 or MetaCyc_GJOX_1107_MONOMER | -
ATP:dephospho-CoA 3'-phosphotransferase | H(+) + CoA + ADP <-> ATP + 3'-dephospho-CoA(2-) | intracellular | 2.7.1.24 | BMEA_A2132 or MetaCyc_GJOX_2076_MONOMER | -
Dephospho-CoA nucleotidohydrolase | H2O + 3'-dephospho-CoA(2-) <-> 2 H(+) + AMP + D-pantetheine 4'-phosphate | intracellular | 3.6.1.9 | BMEA_A1140 | -
(R)-4'-Phosphopantothenate:L-cysteine ligase | H(+) + diphosphate(3-) + AMP + N-[(R)-4-phosphonatopantothenoyl]-L-cysteinate <-> ATP + (R)-4'-phosphopantothenate + L-cysteine zwitterion | intracellular | 6.3.2.5 | BMEA_B1051 | -
(R)-4'-Phosphopantothenate:L-cysteine ligase | (R)-4'-phosphopantothenate + L-cysteine zwitterion + CTP(3-) <-> H(+) + diphosphate(3-) + CMP + N-[(R)-4-phosphonatopantothenoyl]-L-cysteinate | intracellular | 6.3.2.5 | BMEA_B1051 or MetaCyc_GJOX_3208_MONOMER | -
ATP:pantothenate 4'-phosphotransferase | H(+) + N-[(R)-4-phosphonatopantothenoyl]-L-cysteinate + ADP <-> ATP + N-[(R)-pantothenoyl]-L-cysteinate | intracellular | 2.7.1.33 | BMEA_A2149 | -
ATP:pantothenate 4'-phosphotransferase | H(+) + (R)-4'-phosphopantothenate + ADP <-> ATP + (R)-pantothenate | intracellular | 2.7.1.33 | BMEA_A2149 | -
5,6-Dihydrouracil:NAD+ oxidoreductase | H(+) + NADH(2-) + uracil <-> 5,6-dihydrouracil + NAD(+) | intracellular | 1.3.1.1 | MetaCyc_GJOX_304_MONOMER | -
CoA:apo-[acyl-carrier-protein] pantetheinephosphotransferase | CoA + apo-[acyl-carrier protein] <-> adenosine 3',5'-bisphosphate + holo-[acyl-carrier protein] | intracellular | 2.7.8.-, 2.7.8.7 | BMEA_A0696 | -

Genes: BMEA_A0312, MetaCyc_GJOX_300_MONOMER, BMEA_B0640, BMEA_A0105, BMEA_B0925, MetaCyc_GJOX_3083_MONOMER, BMEA_A1435, BMEA_A1436, BMEA_B0930, MetaCyc_GJOX_1395_MONOMER, BMEA_A0367, BMEA_A2132, MetaCyc_GJOX_2076_MONOMER, BMEA_A0696, BMEA_A2149, BMEA_B1051, MetaCyc_GJOX_2369_MONOMER, MetaCyc_GJOX_3208_MONOMER, BMEA_A0368, BMEA_A1427, MetaCyc_GJOX_1386_MONOMER, BMEA_A1140, MetaCyc_GJOX_1107_MONOMER, MetaCyc_GJOX_304_MONOMER, MetaCyc_GJOX_2727_MONOMER

Subsystem: Pantothenate and CoA biosynthesis